Glycolysis / Gluconeogenesis in an organism or community that the file does not name
Subsystem of GCF_902374605.1 (pascalaldo/bigg_models_data), a genome-scale metabolic model of an organism or community that the file does not name. It holds 25 reactions and 37 genes.
The model file names no subsystems; reactions are grouped by the subsystem or pathway that their identifiers have in BiGG, VMH, KEGG or MetaCyc, so a group may be only a fragment of its pathway.

1. 6-phospho-beta-glucosidase, EC 3.2.1.86
   H2O + Salicin 6-phosphate ⇌ 2-(Hydroxymethyl)phenol + D-Glucose 6-phosphate  (cytosol)
   Genes: CLOINNGCF_902374605_16170
   MetaNetX MNXR95104

2. Glucose-6-phosphate phosphatase, EC 3.1.3.58, 3.1.3.9
   D-Glucose 6-phosphate + H2O → D-Glucose + Phosphate  (cytosol)
   Genes: CLOINNGCF_902374605_06490 or CLOINNGCF_902374605_21650 or CLOINNGCF_902374605_23280
   Rhea 16689, 16690; KEGG R00303; MetaNetX MNXR99912

3. Aldose 1-epimerase (glucose)
   D-Glucose (glc__bD_c) ⇌ D-Glucose (glc__D_c)  (cytosol)
   Genes: CLOINNGCF_902374605_17425
   MetaNetX MNXR138465

4. GalMr_2
   Alpha D-glucose ⇌ D-Glucose  (cytosol)
   Genes: CLOINNGCF_902374605_20260

5. Hexokinase (D-glucose:ATP), EC 2.7.1.1, 2.7.1.2
   ATP + D-Glucose → ADP + D-Glucose 6-phosphate + H+  (cytosol)
   Genes: CLOINNGCF_902374605_21715 or CLOINNGCF_902374605_23365
   Rhea 17825, 17826; KEGG R00299; MetaNetX MNXR100612

6. Glucose-6-phosphate isomerase, EC 5.3.1.9
   D-Glucose 6-phosphate ⇌ D-Fructose 6-phosphate  (cytosol)
   Genes: CLOINNGCF_902374605_17200 or CLOINNGCF_902374605_18705
   MetaNetX MNXR102535

7. Glucose 6 phosphate isomerase, EC 5.3.1.9
   Beta D glucose 6 phosphate ⇌ D-Fructose 6-phosphate  (cytosol)
   Genes: CLOINNGCF_902374605_18705
   KEGG R03321; MetaNetX MNXR99910

8. Phosphofructokinase, EC 2.7.1.11
   ATP + D-Fructose 6-phosphate → ADP + D-Fructose 1,6-bisphosphate + H+  (cytosol)
   Genes: CLOINNGCF_902374605_21785 or CLOINNGCF_902374605_23595
   Rhea 16109, 16110; MetaNetX MNXR102507

9. Fructose-bisphosphate aldolase, EC 4.1.2.13
   D-Fructose 1,6-bisphosphate ⇌ Dihydroxyacetone phosphate + Glyceraldehyde 3-phosphate  (cytosol)
   Genes: CLOINNGCF_902374605_00525 or CLOINNGCF_902374605_01735 or CLOINNGCF_902374605_09770 or CLOINNGCF_902374605_14295 or CLOINNGCF_902374605_15835 or CLOINNGCF_902374605_16200 or CLOINNGCF_902374605_16255
   Rhea 14729, 14730; KEGG R01068; MetaNetX MNXR99459

10. Triose-phosphate isomerase, EC 5.3.1.1
   Dihydroxyacetone phosphate ⇌ Glyceraldehyde 3-phosphate  (cytosol)
   Genes: CLOINNGCF_902374605_15975 or CLOINNGCF_902374605_15980
   Rhea 18585, 18586; KEGG R01015; MetaNetX MNXR104918

11. Glyceraldehyde-3-phosphate dehydrogenase, EC 1.2.1.12, 1.2.1.59
   Glyceraldehyde 3-phosphate + NAD+ + Phosphate ⇌ 3-Phospho-D-glyceroyl phosphate + H+ + NADH  (cytosol)
   Genes: CLOINNGCF_902374605_04055
   Rhea 10300, 10301; KEGG R01061; MetaNetX MNXR100040

12. Glyceraldehyde-3-phosphate dehydrogenase (NAD(P)+) (phosphorylating), EC 1.2.1.13, 1.2.1.59
   3-Phospho-D-glyceroyl phosphate + H+ + NADPH → Glyceraldehyde 3-phosphate + NADP+ + Phosphate  (cytosol)
   Genes: CLOINNGCF_902374605_04055
   Rhea 10296, 10297; KEGG R01063; MetaNetX MNXR100041

13. Phosphoglycerate kinase, EC 2.7.2.3
   3-Phospho-D-glycerate + ATP ⇌ 3-Phospho-D-glyceroyl phosphate + ADP  (cytosol)
   Genes: CLOINNGCF_902374605_15975
   Rhea 14801, 14802; KEGG R01512; MetaNetX MNXR102538

14. Fructose-bisphosphatase, EC 3.1.3.11
   D-Fructose 1,6-bisphosphate + H2O → D-Fructose 6-phosphate + Phosphate  (cytosol)
   Genes: CLOINNGCF_902374605_20235
   Rhea 11064, 11065; MetaNetX MNXR99465

15. Glucose-6-phosphateisomerase,glycosome
   Alpha-D-glucose 6 phosphate ⇌ D-Fructose 6-phosphate  (cytosol)
   Genes: CLOINNGCF_902374605_18705

16. Enolase, EC 4.2.1.11
   D-Glycerate 2-phosphate ⇌ H2O + Phosphoenolpyruvate  (cytosol)
   Genes: CLOINNGCF_902374605_04115
   Rhea 10164, 10165; KEGG R00658; MetaNetX MNXR97932

17. Pyruvate kinase, EC 2.7.1.40
   ADP + H+ + Phosphoenolpyruvate → ATP + Pyruvate  (cytosol)
   Genes: CLOINNGCF_902374605_08365 or CLOINNGCF_902374605_21780
   Rhea 18157, 18158; KEGG R00200; MetaNetX MNXR103371

18. L-lactate dehydrogenase, EC 1.1.1.27
   L-Lactate + NAD+ ⇌ H+ + NADH + Pyruvate  (cytosol)
   Genes: CLOINNGCF_902374605_05650
   Rhea 23444, 23445; KEGG R00703; MetaNetX MNXR101040

19. Pyruvate-ferredoxin oxidoreductase, EC 1.2.7.1, 1.2.7.11
   CoA + 2 Oxidized ferredoxin + Pyruvate → Acetyl-CoA + CO2 + 2 Reduced ferredoxin + H+  (cytosol)
   Genes: CLOINNGCF_902374605_20130
   KEGG R01196; MetaNetX MNXR103066

20. Glucose-1-phosphatase, EC 3.1.3.10
   D-Glucose 1-phosphate + H2O → D-Glucose + Phosphate  (cytosol)
   Genes: CLOINNGCF_902374605_06490 or CLOINNGCF_902374605_11740 or CLOINNGCF_902374605_20235
   Rhea 19933, 19934; KEGG R00304; MetaNetX MNXR99844

21. Glucose-1-phosphate adenylyltransferase, EC 2.7.7.27
   ATP + D-Glucose 1-phosphate + H+ → ADPglucose + Diphosphate  (cytosol)
   Genes: CLOINNGCF_902374605_15700 or CLOINNGCF_902374605_15705 or CLOINNGCF_902374605_19320 or (CLOINNGCF_902374605_15700 and CLOINNGCF_902374605_15705)
   Rhea 12120, 12121; KEGG R00948; MetaNetX MNXR100243

22. Glucokinase/hexokinase (glc-A)
   ATP + Alpha D-glucose → ADP + Alpha-D-glucose 6 phosphate + H+  (cytosol)
   Genes: CLOINNGCF_902374605_23365

23. Phosphoglycerate mutase, EC 5.4.2.1, 5.4.2.11, 5.4.2.12
   D-Glycerate 2-phosphate ⇌ 3-Phospho-D-glycerate  (cytosol)
   Genes: CLOINNGCF_902374605_01685 or CLOINNGCF_902374605_14600 or CLOINNGCF_902374605_22460 or CLOINNGCF_902374605_23405
   Rhea 15901, 15902; KEGG R01518; MetaNetX MNXR102547

24. 1,4-alpha-glucan branching enzyme (glycogen -> bglycogen), EC 2.4.1.18
   Glycogen C6H10O5 → Branching glycogen  (cytosol)
   Genes: CLOINNGCF_902374605_03775
   MetaNetX MNXR100155

25. Glycogen debranching enzyme (bglycogen -> glycogen), EC 2.4.1.18
   Branching glycogen → Glycogen C6H10O5  (cytosol)
   MetaNetX MNXR100155

Genes: CLOINNGCF_902374605_16170, CLOINNGCF_902374605_04115, CLOINNGCF_902374605_00525, CLOINNGCF_902374605_01735, CLOINNGCF_902374605_09770, CLOINNGCF_902374605_14295, CLOINNGCF_902374605_15835, CLOINNGCF_902374605_16200, CLOINNGCF_902374605_16255, CLOINNGCF_902374605_20235, CLOINNGCF_902374605_06490, CLOINNGCF_902374605_11740, CLOINNGCF_902374605_18705, CLOINNGCF_902374605_21650, CLOINNGCF_902374605_23280, CLOINNGCF_902374605_17425, CLOINNGCF_902374605_04055, CLOINNGCF_902374605_03775, CLOINNGCF_902374605_15700, CLOINNGCF_902374605_15705, CLOINNGCF_902374605_19320, CLOINNGCF_902374605_23365, CLOINNGCF_902374605_20260, CLOINNGCF_902374605_21715, CLOINNGCF_902374605_05650, CLOINNGCF_902374605_21785, CLOINNGCF_902374605_23595, CLOINNGCF_902374605_17200, CLOINNGCF_902374605_15975, CLOINNGCF_902374605_01685, CLOINNGCF_902374605_14600, CLOINNGCF_902374605_22460, CLOINNGCF_902374605_23405, CLOINNGCF_902374605_20130, CLOINNGCF_902374605_08365, CLOINNGCF_902374605_21780, CLOINNGCF_902374605_15980